Butanoate metabolism in Campylobacter concisus 2 (metagenomic species pangenome msp_0844c)
Subsystem of Gut microbiome atlas model msp_0844c, a genome-scale metabolic model of Campylobacter concisus 2 (metagenomic species pangenome msp_0844c). It holds 5 reactions.
The model file names no subsystems; reactions are grouped by the subsystem or pathway that their identifiers have in BiGG, VMH, KEGG or MetaCyc, so a group may be only a fragment of its pathway.

- NAD + CoA + Butanal → NADH + H+ + Butyryl-CoA in the cytosol. butyraldehyde:NAD+ oxidoreductase (CoA-acetylating) (EC 1.2.1.10, 1.2.1.57), no gene assigned.
- H2O + Acetoacetyl-CoA → CoA + H+ + Acetoacetate in the cytosol. Acetoacetyl-CoA hydrolase (EC 3.1.2.11), no gene assigned.
- H2O + Glutaconyl-1-CoA ⇌ 2-Hydroxyglutaryl-CoA in the cytosol. rxn02768 (EC 4.2.1.-), no gene assigned.
- Acetyl-CoA + 2-Hydroxyglutarate ⇌ Acetate + 2-Hydroxyglutaryl-CoA in the cytosol. (E)-Glutaconate CoA-transferase (EC 2.8.3.12), no gene assigned.
- H2O + NAD + 3-Butyn-1-al → NADH + 2 H+ + 3-Butynoate in the cytosol. 3-Butyn-1-al:NAD+ oxidoreductase (EC 1.2.1.3), no gene assigned.